The Consensus Genome-Scale Metabolic Model of Yeast (hongzhonglu/digital_cell_course): Transport [c, g]
Organism: Saccharomyces cerevisiae S288C
15 reactions and 3 genes.

1. GDP-mannose antiport
   GDP-alpha-D-mannose [cytoplasm] + GMP [Golgi] → GDP-alpha-D-mannose [Golgi] + GMP [cytoplasm]
   Genes: VRG4 [YGL225W]
   Evidence: PMID 9395539

2. GDP-alpha-D-mannose transport
   GDP-alpha-D-mannose [cytoplasm] ⇌ GDP-alpha-D-mannose [Golgi]
   Genes: VRG4 [YGL225W]

3. UDPgalactose transport
   UDP-D-galactose [cytoplasm] → UDP-D-galactose [Golgi]
   Genes: HUT1 [YPL244C]
   Evidence: PMID 11284009

4. GDP transport
   GDP [Golgi] ⇌ GDP [cytoplasm]

5. H+ diffusion
   H+ [cytoplasm] ⇌ H+ [Golgi]

6. water diffusion
   H2O [cytoplasm] ⇌ H2O [Golgi]

7. ceramide transport
   ceramide backbone [Golgi] → ceramide backbone [cytoplasm]
   Note: pseudo-reaction part of the SLIMEr formalism (PR #112); units in mg/gDWh

8. inositol phosphomannosylinositol phosphoceramide transport
   inositol phosphomannosylinositol phosphoceramide backbone [Golgi] → inositol phosphomannosylinositol phosphoceramide backbone [cytoplasm]
   Note: pseudo-reaction part of the SLIMEr formalism (PR #112); units in mg/gDWh

9. inositol-P-ceramide transport
   inositol-P-ceramide backbone [Golgi] → inositol-P-ceramide backbone [cytoplasm]
   Note: pseudo-reaction part of the SLIMEr formalism (PR #112); units in mg/gDWh

10. mannosylinositol phosphorylceramide transport
   mannosylinositol phosphorylceramide backbone [Golgi] → mannosylinositol phosphorylceramide backbone [cytoplasm]
   Note: pseudo-reaction part of the SLIMEr formalism (PR #112); units in mg/gDWh

11. Calcium-transporting ATPase 2 (EC 3.6.3.8) (Golgi Ca(2+)-ATPase)
   H2O [Golgi] + Ca(2+) [cytoplasm] + ATP [Golgi] → H+ [Golgi] + phosphate [Golgi] + Ca(2+) [Golgi] + ADP [Golgi]
   Genes: PMR1 [YGL167C]
   Note: added after new annotation (PR #142)

12. phosphate transport
   phosphate [cytoplasm] ⇌ phosphate [Golgi]
   Note: added after Gapfilling (PR #185); rhea:32823; unknown transporter

13. UDP transport
   UDP [cytoplasm] ⇌ UDP [Golgi]
   Note: added after Gapfilling (PR #185); unknown transporter

14. UMP transport
   UMP [cytoplasm] ⇌ UMP [Golgi]
   Note: added after Gapfilling (PR #185); rhea:27926; unknown transporter

15. UDP-N-acetyl-alpha-D-glucosamine transport
   UDP-N-acetyl-alpha-D-glucosamine [cytoplasm] ⇌ UDP-N-acetyl-alpha-D-glucosamine [Golgi]
   Note: added after Gapfilling (PR #185); seed:rxn09342; unknown transporter